# Cardiolipin Biosynthesis CL(12:0/i-13:0/a-17:0/a-21:0) (SMP0193337)

Organism: Homo sapiens
Category: Metabolite Pathway / Metabolic

## Summary
Cardiolipin (CL) is an important component of the inner mitochondrial membrane where it constitutes about 20% of the total lipid composition. It is essential for the optimal function of numerous enzymes that are involved in mitochondrial energy metabolism (Wikipedia). Cardiolipin biosynthesis occurs mainly in the mitochondria, but there also exists an alternative synthesis route for CDP-diacylglycerol that takes place in the endoplasmic reticulum. This second route may supplement this pathway. All membrane-localized enzymes are coloured dark green in the image. First, dihydroxyacetone phosphate (or glycerone phosphate) from glycolysis is used by the cytosolic enzyme glycerol-3-phosphate dehydrogenase [NAD(+)] to synthesize sn-glycerol 3-phosphate. Second, the mitochondrial outer membrane enzyme glycerol-3-phosphate acyltransferase esterifies an acyl-group to the sn-1 position of sn-glycerol 3-phosphate to form 1-acyl-sn-glycerol 3-phosphate (lysophosphatidic acid or LPA). Third, the enzyme 1-acyl-sn-glycerol-3-phosphate acyltransferase converts LPA into phosphatidic acid (PA or 1,2-diacyl-sn-glycerol 3-phosphate) by esterifying an acyl-group to the sn-2 position of the glycerol backbone. PA is then transferred to the inner mitochondrial membrane to continue cardiolipin synthesis. Fourth, magnesium-dependent phosphatidate cytidylyltransferase catalyzes the conversion of PA into CDP-diacylglycerol. Fifth, CDP-diacylglycerol--glycerol-3-phosphate 3-phosphatidyltransferase synthesizes phosphatidylglycerophosphate (PGP). Sixth, phosphatidylglycerophosphatase and protein-tyrosine phosphatase dephosphorylates PGP to form phosphatidylglycerol (PG). Last, cardiolipin synthase catalyzes the synthesis of cardiolipin by transferring a phosphatidyl group from a second CDP-diacylglycerol to PG. It requires a divalent metal cation cofactor.

## Proteins
Glycerol-3-phosphate dehydrogenase [NAD(+)], cytoplasmic (GPD1, P21695); 1-Acyl-sn-glycerol-3-phosphate acyltransferase epsilon (AGPAT5, Q9NUQ2); Phosphatidate cytidylyltransferase 2 (CDS2, O95674); CDP-diacylglycerol--glycerol-3-phosphate 3-phosphatidyltransferase, mitochondrial (PGS1, Q32NB8); Phosphatidylglycerophosphatase and protein-tyrosine phosphatase 1 (PTPMT1, Q8WUK0); Cardiolipin synthase (CRLS1, Q9UJA2); Glycerol-3-phosphate acyltransferase

## Genes in the diagram
GPAM

## Metabolites
CDP-DG(a-17:0/a-21:0); Coenzyme A; Cytidine monophosphate; Cytidine triphosphate; Dihydroxyacetone phosphate; Glycerol 3-phosphate; Hydrogen Ion; Isotridecanoyl-CoA; Lauroyl-CoA; LysoPA(12:0/0:0); NAD; NADH; PG(16:0/16:0); Phosphate; Pyrophosphate; Water

## Reactions among these elements
1. Dihydroxyacetone phosphate + NADH => Glycerol 3-phosphate + NAD; catalysed by Glycerol-3-phosphate dehydrogenase [NAD(+)], cytoplasmic (GPD1)
2. Lauroyl-CoA + Glycerol 3-phosphate => Coenzyme A + LysoPA(12:0/0:0); catalysed by Glycerol-3-phosphate acyltransferase (GPAM), glycerol-3-phosphate acyltransferase

## References
PMID 16678169, PMID 21173190, PMID 22409430, PMID 18238778, PMID 16460752, PMID 24549054, PMID 7772607, PMID 14702039, PMID 17974005